Exchange/demand reaction in Salmonella enterica subsp enterica serovar Agona str 12 A 06
Subsystem of AGORA2 Salmonella enterica subsp enterica serovar Agona str 12 A 06, a genome-scale metabolic model of Salmonella enterica subsp enterica serovar Agona str 12 A 06, version 2.01. It holds 224 reactions and 110 genes.

1. Demand for ATP, Cytosolic (DM_atp_c_)
   ATP + H2O => ADP + H+ + phosphate  (cytosol)
   MetaNetX MNXR892

2. DNA replication (dreplication)
   => DNA replication  (cytosol)
   Genes: SA12_RS05235 and SA12_RS19890 and (WP_000072046.1 or SA12_RS20245) and unknown genes and (WP_000059093.1 or SA12_RS20260) and SA12_RS05200 and SA12_RS19365 and SA12_RS09195 and SA12_RS11265 and (WP_001281271.1 or SA12_RS12800) and unknown genes and SA12_RS16810 and unknown gene and SA12_RS19620 and SA12_RS20255 and unknown gene and (WP_000918865.1 or SA12_RS14465) and SA12_RS03105 and unknown gene and SA12_RS02335 and SA12_RS14800

3. Protein biosynthesis (pbiosynthesis)
   => Protein biosynthesis  (cytosol)
   Genes: SA12_RS14020 and SA12_RS15490 and SA12_RS22600 and SA12_RS22675 and SA12_RS12240 and SA12_RS19645 and SA12_RS22590 and SA12_RS06095 and SA12_RS04455 and SA12_RS22700 and SA12_RS06660 and SA12_RS09685 and SA12_RS22595 and SA12_RS22665 and SA12_RS07985 and SA12_RS17170 and SA12_RS13820 and SA12_RS16860 and SA12_RS03115 and SA12_RS22670 and (SA12_RS22555 or SA12_RS13605) and SA12_RS22640 and SA12_RS08360 and SA12_RS22685 and unknown gene and SA12_RS19545 and SA12_RS06645 and SA12_RS22815 and unknown gene and SA12_RS21290 and SA12_RS21280 and SA12_RS06670 and SA12_RS12965 and SA12_RS00460 and SA12_RS18245 and SA12_RS22825 and SA12_RS03335 and SA12_RS22680 and SA12_RS17175 and unknown gene and SA12_RS15745 and SA12_RS07980 and SA12_RS12200 and SA12_RS22650 and SA12_RS12950 and (SA12_RS22755 or WP_001285165.1) and SA12_RS15475 and SA12_RS08355 and SA12_RS22585 and SA12_RS20265 and SA12_RS14025 and SA12_RS22615 and SA12_RS22720 and SA12_RS22645 and SA12_RS13815 and SA12_RS22625 and SA12_RS22710 and SA12_RS22820 and SA12_RS22705 and SA12_RS01200 and SA12_RS02595 and SA12_RS22635 and SA12_RS22605 and unknown gene and SA12_RS06655 and (SA12_RS02265 or SA12_RS22695) and SA12_RS21275 and SA12_RS20870 and SA12_RS22630 and SA12_RS22655 and SA12_RS06650 and SA12_RS14130 and SA12_RS22610 and SA12_RS14470 and SA12_RS22660 and (SA12_RS19360 or SA12_RS02260) and SA12_RS22620

4. RNA transcription (rtranscription)
   => RNA transcription  (cytosol)
   Genes: (WP_000239725.1 or SA12_RS20270) and SA12_RS22715 and SA12_RS00645 and (SA12_RS14110 or WP_001031038.1) and unknown gene and SA12_RS09980 and (SA12_RS14460 or WP_001120159.1) and SA12_RS22835 and unknown gene and SA12_RS15480 and unknown gene and SA12_RS14495 and SA12_RS22830

Boundary reactions, cytosol, leaves the system: 4-Hydroxy-benzyl alcohol; 5-deoxyribose; 5-Methylthio-D-ribose; S-Adenosyl-4-methylthio-2-oxobutanoate; Hydroquinone; Sodium; Biotin; 5-Deoxyadenosine; [ThiS protein].

Boundary reactions, cytosol, both ways: 4,5-dihydroxy-2,3-pentanedione; Produced biomass; Peptidoglycan polymer (n-1 subunits); 5,6-Dimethylbenzimidazole; Sulfur; Thiocarboxy-[ThiS protein].

Boundary reactions, extracellular space, both ways: (S)-propane-1,2-diol; 1,5-Diaminopentane; 2-Dehydro-3-deoxy-D-gluconate; 2-Demethylmenaquinone 8; (3,4-dihydroxyphenyl)acetate; L-dopa; 3-Hydroxyphenylacetate; 4-Aminobutanoate; 5-Aminosalicylic Acid (Mesalamine); 5-Fluorouracil; 7-Aminoclonazepam; chenodeoxycholate; Acetate; N-Acetyl-5-Aminosalicylic Acid; Acetaldehyde; N-acetyl-D-glucosamine; N-Acetylisoniazid; N-acetylneuraminate; Adenine; Adenosine; Adenosylcobalamin; 2-Oxoglutarate; D-alanine; L-alanine; L-alanyl-L-aspartate; L-alanyl-L-glutamine; L-alanyl-L-glutamate; L-alanylglycine; L-alanyl-L-histidine; L-alanyl-L-leucine; L-alanyl-L-threonine; Allantoin; 7-Amino Nitrozepam; L-arabinose; Arabinotriose; Arbutin; L-arginine; L-aspartate; benzoate; Benzamide; calcium(2+); Cob(I)alamin; Cob(II)alamin; Cadmium; L-cysteinylglycine; Chloramphenicol; Cholate; Citrate; Chloride; Carbon dioxide; Co2+; L-Carnitine; cytosine; crotonobetaine; Cu2+; L-cysteine; Cytidine; Clonazepam; 2-deoxyadenosine; Deoxycytidine; Gemcitabine; 2,2-Difluorodeoxyuridine; glycochenodeoxycholate; Deoxyguanosine; Deoxyinosine; Dimethyl sulfide; Dimethyl sulfoxide; Dopamine; 2-deoxy-D-ribose; Deoxyuridine; Ethanolamine; Ethanol; 5-Fluorocytosine; Fe2+; Fe3+; Ferrichrome; Formate; D-Fructose; L-Fucose 1-phosphate; L-fucose; Fumarate; D-Glucose 6-phosphate; D-Galactose; D-Galactarate; galactitol; D-Galacturonate; D-Glucosamine; gamma-butyrobetaine; glycolaldehyde; glycocholate; D-glucose; D-gluconate; D-glucarate(2-); D-glucuronate; L-glutamine; L-glutamate; Glycine; Glycyl-L-asparagine; Glycyl-L-aspartate; glycine betaine; Glycerol; Glycerol 3-phosphate; Gly-Cys; Glycyl-L-glutamine; Glycyl-L-glutamate; Glycylleucine; Glycyl-L-methionine; Glycylphenylalanine; Glycylproline; Glycyl-L-tyrosine; Guanosine; proton; Water; Hydrogen sulfide; Hexadecanoate (n-C16:0); Hg2+; L-histidine; Hypoxanthine; L-Idonate; L-isoleucine; myo-inositol; Inosine; Isoniazid; potassium; D-lactate; L-lactate; L-leucine; L-lysine; L-malate; Maltose; Maltohexaose; maltotriose; D-Mannose; D-Mannose 6-phosphate; mannotriose (beta-1,4); Melibiose; methanol; D-Methionine; L-methionine; L-methionyl-L-alanine; L-methionine-R-sulfoxide; L-Methionine Sulfoxide; magnesium; Mn2+; D-Mannitol; Menaquinone 8; Sodium; Nitrosochloramphenicol; Ammonium; nickel.

Boundary reactions, extracellular space, both ways: NMN; Nitrite; Nitrate; Nitrazepam, Benzalin, Neozepam; O2; Oxaloacetate; octadecanoate (n-C18:0); Ornithine; oxalate(2-); Lead; p-Cresol; L-phenylalanine; Protoheme; hydrogenphosphate; Pimelate; (R)-Pantothenate; Propionate; Diphosphate; Phenylpropanoate; L-proline; Putrescine; Pyruvate; D-ribose; L-Rhamnose; Salicin; D-glucitol; selenate; selenite; D-serine; L-serine; Siroheme; sulfate; Spermidine; Succinate; Sucrose; Taurine; taurocholate; taurochenodeoxycholate; Thiamin; L-threonine; Thymidine; trimethylamine; Trimethylamine N-oxide; Trehalose; L-tryptophan; thiosulfate(2-); tetradecanoate (n-C14:0); L-tyrosine; uracil; Uridine; L-valine; Xanthine; xanthosine; aldehydo-D-xylose; Zinc.

Genes: SA12_RS05235, SA12_RS19890, WP_000072046.1, SA12_RS20245, WP_000059093.1, SA12_RS20260, SA12_RS05200, SA12_RS19365, SA12_RS09195, SA12_RS11265, WP_001281271.1, SA12_RS12800, SA12_RS16810, SA12_RS19620, SA12_RS20255, WP_000918865.1, SA12_RS14465, SA12_RS03105, SA12_RS02335, SA12_RS14800, SA12_RS14020, SA12_RS15490, SA12_RS22600, SA12_RS22675, SA12_RS12240, SA12_RS19645, SA12_RS22590, SA12_RS06095, SA12_RS04455, SA12_RS22700, SA12_RS06660, SA12_RS09685, SA12_RS22595, SA12_RS22665, SA12_RS07985, SA12_RS17170, SA12_RS13820, SA12_RS16860, SA12_RS03115, SA12_RS22670, SA12_RS22555, SA12_RS13605, SA12_RS22640, SA12_RS08360, SA12_RS22685, SA12_RS19545, SA12_RS06645, SA12_RS22815, SA12_RS21290, SA12_RS21280, SA12_RS06670, SA12_RS12965, SA12_RS00460, SA12_RS18245, SA12_RS22825, SA12_RS03335, SA12_RS22680, SA12_RS17175, SA12_RS15745, SA12_RS07980, SA12_RS12200, SA12_RS22650, SA12_RS12950, SA12_RS22755, WP_001285165.1, SA12_RS15475, SA12_RS08355, SA12_RS22585, SA12_RS20265, SA12_RS14025, SA12_RS22615, SA12_RS22720, SA12_RS22645, SA12_RS13815, SA12_RS22625, SA12_RS22710, SA12_RS22820, SA12_RS22705, SA12_RS01200, SA12_RS02595, SA12_RS22635, SA12_RS22605, SA12_RS06655, SA12_RS02265, SA12_RS22695, SA12_RS21275, SA12_RS20870, SA12_RS22630, SA12_RS22655, SA12_RS06650, SA12_RS14130, SA12_RS22610, SA12_RS14470, SA12_RS22660, SA12_RS19360, SA12_RS02260, SA12_RS22620, WP_000239725.1, SA12_RS20270, SA12_RS22715, SA12_RS00645, SA12_RS14110, WP_001031038.1, SA12_RS09980, SA12_RS14460, WP_001120159.1, SA12_RS22835, SA12_RS15480, SA12_RS14495, SA12_RS22830